2-Oxocarboxylic acid metabolism - Synechocystis sp. PCC 6803
KEGG pathway syn01210
Organism: Synechocystis sp. PCC 6803 (Prokaryotes > Bacteria > Cyanobacteriota > Synechocystis)
Genes are placed on KEGG's reference pathway by orthology. The organism may not use every step.
Class: Pathway map

2-Oxocarboxylic acids, also called 2-oxo acids and alpha-keto acids, are the most elementary set of metabolites that includes pyruvate (2-oxopropanoate), 2-oxobutanoate, oxaloacetate (2-oxosuccinate) and 2-oxoglutarate. This diagram illustrates the architecture of chain extension and modification reaction modules for 2-oxocarboxylic acids. The chain extension module RM001 is a tricarboxylic pathway where acetyl-CoA derived carbon is used to extend the chain length by one. The chain modification modules RM002 (including RM032) and RM033, together with a reductive amination step (RC00006 or RC00036), generate basic and branched-chain amino acids, respectively. The modification module RM030 is used in the biosynthesis of glucosinolates, a class of plant secondary metabolites, for conversion to oxime followed by addition of thio-glucose moiety. Furthermore, the chain extension from 2-oxoadipate to 2-oxosuberate is followed by coenzyme B biosynthesis in methonogenic archaea.

[Valine/isoleucine biosynthesis, pyruvate => valine / 2-oxobutanoate => isoleucine (module M00019, complete in this genome)]
(1) Pyruvate => (S)-2-Acetolactate. (S)-2-Acetolactate + CO2 <=> 2 Pyruvate (R00226, EC 2.2.1.6). Catalysed by acetolactate synthase I/II/III large subunit: ilvB (sll1981), ilvG (slr2088); acetolactate synthase I/III small subunit: ilvN (sll0065).
(2) (S)-2-Acetolactate <=> 3-Hydroxy-3-methyl-2-oxobutanoic acid (R05071, EC 1.1.1.86). Catalysed by ketol-acid reductoisomerase: ilvC (sll1363).
(3) 3-Hydroxy-3-methyl-2-oxobutanoic acid => (R)-2,3-Dihydroxy-3-methylbutanoate. (R)-2,3-Dihydroxy-3-methylbutanoate + NADP+ <=> 3-Hydroxy-3-methyl-2-oxobutanoic acid + NADPH + H+ (R04440, EC 1.1.1.86). Catalysed by ketol-acid reductoisomerase: ilvC.
- Alternative to steps 2-3: (S)-2-Acetolactate => (R)-2,3-Dihydroxy-3-methylbutanoate. (R)-2,3-Dihydroxy-3-methylbutanoate + NADP+ <=> (S)-2-Acetolactate + NADPH + H+ (R04439, EC 1.1.1.86). Catalysed by ketol-acid reductoisomerase: ilvC.
(4) (R)-2,3-Dihydroxy-3-methylbutanoate => 3-Methyl-2-oxobutanoic acid. (R)-2,3-Dihydroxy-3-methylbutanoate <=> 3-Methyl-2-oxobutanoic acid + H2O (R04441, EC 4.2.1.9). Catalysed by dihydroxy-acid dehydratase: ilvD (slr0452).
(5) 3-Methyl-2-oxobutanoic acid <=> L-Valine. L-Valine + 2-Oxoglutarate <=> 3-Methyl-2-oxobutanoic acid + L-Glutamate (R01214, EC 2.6.1.42). Catalysed by branched-chain amino acid aminotransferase: ilvE (slr0032).
(6) New starting compound: 2-Oxobutanoate => (S)-2-Aceto-2-hydroxybutanoate. Pyruvate + 2-Oxobutanoate <=> (S)-2-Aceto-2-hydroxybutanoate + CO2 (R08648, EC 2.2.1.6). Catalysed by acetolactate synthase I/II/III large subunit: ilvB, ilvG; acetolactate synthase I/III small subunit: ilvN.
(7) (S)-2-Aceto-2-hydroxybutanoate <=> (R)-3-Hydroxy-3-methyl-2-oxopentanoate (R05069, EC 1.1.1.86). Catalysed by ketol-acid reductoisomerase: ilvC.
(8) (R)-3-Hydroxy-3-methyl-2-oxopentanoate => (R)-2,3-Dihydroxy-3-methylpentanoate. (R)-2,3-Dihydroxy-3-methylpentanoate + NADP+ <=> (R)-3-Hydroxy-3-methyl-2-oxopentanoate + NADPH + H+ (R05068, EC 1.1.1.86). Catalysed by ketol-acid reductoisomerase: ilvC.
(9) (R)-2,3-Dihydroxy-3-methylpentanoate => (S)-3-Methyl-2-oxopentanoic acid. (R)-2,3-Dihydroxy-3-methylpentanoate <=> (S)-3-Methyl-2-oxopentanoic acid + H2O (R05070, EC 4.2.1.9). Catalysed by dihydroxy-acid dehydratase: ilvD.
(10) (S)-3-Methyl-2-oxopentanoic acid <=> L-Isoleucine. L-Isoleucine + 2-Oxoglutarate <=> (S)-3-Methyl-2-oxopentanoic acid + L-Glutamate (R02199, EC 2.6.1.42). Catalysed by branched-chain amino acid aminotransferase: ilvE.

[Citrate cycle, first carbon oxidation, oxaloacetate => 2-oxoglutarate (module M00010, complete in this genome)]
(1) Oxaloacetate + Acetyl-CoA => Citrate. Citrate + CoA <=> Acetyl-CoA + H2O + Oxaloacetate (R00351, EC 2.3.3.1, 2.3.3.5). Catalysed by citrate synthase: gltA (sll0401).
(2) Citrate => Isocitrate. Citrate <=> cis-Aconitate + H2O (R01325, EC 4.2.1.3). Catalysed by aconitate hydratase 2 / 2-methylisocitrate dehydratase: slr0665. Then: Isocitrate <=> cis-Aconitate + H2O (R01900, EC 4.2.1.3). Catalysed by aconitate hydratase 2 / 2-methylisocitrate dehydratase: slr0665. Alternatively: Citrate <=> Isocitrate (R01324, EC 4.2.1.3). Catalysed by aconitate hydratase 2 / 2-methylisocitrate dehydratase: slr0665.
(3) Isocitrate => 2-Oxoglutarate. Isocitrate + NADP+ <=> Oxalosuccinate + NADPH + H+ (R01899, EC 1.1.1.42). Catalysed by isocitrate dehydrogenase: icd (slr1289). Then: Oxalosuccinate <=> 2-Oxoglutarate + CO2 (R00268, EC 1.1.1.42). Catalysed by isocitrate dehydrogenase: icd. Alternatively: Isocitrate + NADP+ <=> 2-Oxoglutarate + CO2 + NADPH + H+ (R00267, EC 1.1.1.42). Catalysed by isocitrate dehydrogenase: icd.

[Ornithine biosynthesis, glutamate => ornithine (module M00028, complete in this genome)]
(1) L-Glutamate => N-Acetyl-L-glutamate. Acetyl-CoA + L-Glutamate <=> CoA + N-Acetyl-L-glutamate (R00259, EC 2.3.1.1). Catalysed by glutamate N-acetyltransferase / amino-acid N-acetyltransferase: argJ (sll1883).
(2) N-Acetyl-L-glutamate => N-Acetyl-L-glutamate 5-phosphate. ATP + N-Acetyl-L-glutamate <=> ADP + N-Acetyl-L-glutamate 5-phosphate (R02649, EC 2.7.2.8). Catalysed by acetylglutamate kinase: argB (slr1898).
(3) N-Acetyl-L-glutamate 5-phosphate => N-Acetyl-L-glutamate 5-semialdehyde. N-Acetyl-L-glutamate 5-semialdehyde + Orthophosphate + NADP+ <=> N-Acetyl-L-glutamate 5-phosphate + NADPH + H+ (R03443, EC 1.2.1.38). Catalysed by N-acetyl-gamma-glutamyl-phosphate reductase: argC (sll0080).
(4) N-Acetyl-L-glutamate 5-semialdehyde => N-Acetylornithine. N-Acetylornithine + 2-Oxoglutarate <=> N-Acetyl-L-glutamate 5-semialdehyde + L-Glutamate (R02283, EC 2.6.1.11). Catalysed by acetylornithine/N-succinyldiaminopimelate aminotransferase: argD (slr1022).
(5) N-Acetylornithine => L-Ornithine. N-Acetylornithine + L-Glutamate <=> L-Ornithine + N-Acetyl-L-glutamate (R02282, EC 2.3.1.35). Catalysed by glutamate N-acetyltransferase / amino-acid N-acetyltransferase: argJ.

[Leucine biosynthesis, 2-oxoisovalerate => 2-oxoisocaproate (module M00432, complete in this genome)]
(1) 3-Methyl-2-oxobutanoic acid + Acetyl-CoA => alpha-Isopropylmalate. alpha-Isopropylmalate + CoA <=> Acetyl-CoA + 3-Methyl-2-oxobutanoic acid + H2O (R01213, EC 2.3.3.13). Catalysed by 2-isopropylmalate synthase: leuA (sll1564), leuA (slr0186).
(2) alpha-Isopropylmalate => (2R,3S)-3-Isopropylmalate. alpha-Isopropylmalate <=> 2-Isopropylmaleate + H2O (R03968, EC 4.2.1.33). Catalysed by 3-isopropylmalate/(R)-2-methylmalate dehydratase large subunit: leuC (sll1470); 3-isopropylmalate/(R)-2-methylmalate dehydratase small subunit: leuD (sll1444). Then: (2R,3S)-3-Isopropylmalate <=> 2-Isopropylmaleate + H2O (R04001, EC 4.2.1.33). Catalysed by 3-isopropylmalate/(R)-2-methylmalate dehydratase large subunit: leuC; 3-isopropylmalate/(R)-2-methylmalate dehydratase small subunit: leuD.
(3) (2R,3S)-3-Isopropylmalate => 4-Methyl-2-oxopentanoate. (2R,3S)-3-Isopropylmalate + NAD+ <=> (2S)-2-Isopropyl-3-oxosuccinate + NADH + H+ (R04426, EC 1.1.1.85). Catalysed by 3-isopropylmalate dehydrogenase: leuB (slr1517). Then: 4-Methyl-2-oxopentanoate + CO2 <=> (2S)-2-Isopropyl-3-oxosuccinate (R01652). Non-enzymatic.

[Pyruvate oxidation, pyruvate => acetyl-CoA (module M00307, complete in this genome)]
(1) Pyruvate + Thiamin diphosphate => 2-(alpha-Hydroxyethyl)thiamine diphosphate. Pyruvate + Thiamin diphosphate <=> 2-(alpha-Hydroxyethyl)thiamine diphosphate + CO2 (R00014, EC 1.2.4.1, 2.2.1.6). Catalysed by pyruvate dehydrogenase E1 component subunit alpha: slr1934; pyruvate dehydrogenase E1 component subunit beta: pdhB (sll1721); acetolactate synthase I/II/III large subunit: ilvB, ilvG; acetolactate synthase I/III small subunit: ilvN.
(2) 2-(alpha-Hydroxyethyl)thiamine diphosphate + Enzyme N6-(lipoyl)lysine <=> [Dihydrolipoyllysine-residue acetyltransferase] S-acetyldihydrolipoyllysine + Thiamin diphosphate (R03270, EC 1.2.4.1). Catalysed by pyruvate dehydrogenase E1 component subunit alpha: slr1934; pyruvate dehydrogenase E1 component subunit beta: pdhB.
(3) [Dihydrolipoyllysine-residue acetyltransferase] S-acetyldihydrolipoyllysine => Acetyl-CoA + Enzyme N6-(dihydrolipoyl)lysine. Acetyl-CoA + Enzyme N6-(dihydrolipoyl)lysine <=> CoA + [Dihydrolipoyllysine-residue acetyltransferase] S-acetyldihydrolipoyllysine (R02569, EC 2.3.1.12). Catalysed by pyruvate dehydrogenase E2 component (dihydrolipoyllysine-residue acetyltransferase): odhB (sll1841).
- Alternative to steps 1-3: Pyruvate => Acetyl-CoA. Pyruvate + CoA + NAD+ <=> Acetyl-CoA + CO2 + NADH + H+ (R00209, EC 1.2.1.104). Catalysed by pyruvate dehydrogenase E1 component subunit alpha: slr1934; pyruvate dehydrogenase E1 component subunit beta: pdhB; dihydrolipoyl dehydrogenase: phdD (slr1096); pyruvate dehydrogenase E2 component (dihydrolipoyllysine-residue acetyltransferase): odhB. Alternatively: 2 Reduced ferredoxin + Acetyl-CoA + CO2 + 2 H+ <=> 2 Oxidized ferredoxin + Pyruvate + CoA (R01196, EC 1.2.7.1). Catalysed by pyruvate-ferredoxin/flavodoxin oxidoreductase: nifJ (sll0741). Alternatively: Pyruvate + CoA + Oxidized flavodoxin <=> Acetyl-CoA + CO2 + Reduced flavodoxin (R10866, EC 1.2.8.1). Catalysed by pyruvate-ferredoxin/flavodoxin oxidoreductase: nifJ.
(4) Enzyme N6-(dihydrolipoyl)lysine => Enzyme N6-(lipoyl)lysine. Enzyme N6-(dihydrolipoyl)lysine + NAD+ <=> Enzyme N6-(lipoyl)lysine + NADH + H+ (R07618, EC 1.8.1.4). Catalysed by dihydrolipoyl dehydrogenase: phdD.

[Isoleucine biosynthesis, pyruvate => 2-oxobutanoate (module M00535, partly present)]
(1) Pyruvate => (R)-2-Methylmalate. Reaction R07399. No gene is listed for this step.
(2) (R)-2-Methylmalate => 2-Methylmaleate. (R)-2-Methylmalate <=> 2-Methylmaleate + H2O (R03896, EC 4.2.1.35). Catalysed by 3-isopropylmalate/(R)-2-methylmalate dehydratase large subunit: leuC; 3-isopropylmalate/(R)-2-methylmalate dehydratase small subunit: leuD.
(3) 2-Methylmaleate => D-erythro-3-Methylmalate. 2-Methylmaleate + H2O <=> D-erythro-3-Methylmalate (R03898, EC 4.2.1.35). Catalysed by 3-isopropylmalate/(R)-2-methylmalate dehydratase large subunit: leuC; 3-isopropylmalate/(R)-2-methylmalate dehydratase small subunit: leuD.
(4) D-erythro-3-Methylmalate => 2-Oxobutanoate. 2-Oxobutanoate + CO2 + NADH + H+ <=> D-erythro-3-Methylmalate + NAD+ (R00994, EC 1.1.1.85). Catalysed by 3-isopropylmalate dehydrogenase: leuB.

[Further reactions]
- L-Aspartate => 4-Phospho-L-aspartate. ATP + L-Aspartate <=> ADP + 4-Phospho-L-aspartate (R00480, EC 2.7.2.4). Catalysed by aspartate kinase: lysC (slr0657).
- 4-Phospho-L-aspartate => L-Aspartate 4-semialdehyde. L-Aspartate 4-semialdehyde + Orthophosphate + NADP+ <=> 4-Phospho-L-aspartate + NADPH + H+ (R02291, EC 1.2.1.11). Catalysed by aspartate-semialdehyde dehydrogenase: asd (slr0549).
- Links 2-Oxoglutarate + L-Phenylalanine and L-Glutamate + Phenylpyruvate. L-Phenylalanine + 2-Oxoglutarate <=> Phenylpyruvate + L-Glutamate (R00694, EC 2.6.1.1). Catalysed by aspartate aminotransferase: aspC (sll0402).
- Links 2-Oxoglutarate + L-Tyrosine and L-Glutamate + 3-(4-Hydroxyphenyl)pyruvate. L-Tyrosine + 2-Oxoglutarate <=> 3-(4-Hydroxyphenyl)pyruvate + L-Glutamate (R00734, EC 2.6.1.1). Catalysed by aspartate aminotransferase: aspC.
- 2-Oxoglutarate => Succinyl-CoA. 2-Oxoglutarate + CoA + NAD+ <=> Succinyl-CoA + CO2 + NADH + H+ (R08549, EC 1.2.1.105). Catalysed by dihydrolipoyl dehydrogenase: phdD.
- 2-Oxoadipate => Glutaryl-CoA. 2-Oxoadipate + CoA + NAD+ <=> Glutaryl-CoA + CO2 + NADH + H+ (R01933, EC 1.2.1.-). Catalysed by dihydrolipoyl dehydrogenase: phdD.
- 3-Methyl-2-oxobutanoic acid => 2-Methylpropanoyl-CoA. 3-Methyl-2-oxobutanoic acid + CoA + NAD+ <=> 2-Methylpropanoyl-CoA + CO2 + NADH + H+ (R01210, EC 1.2.1.25). Catalysed by dihydrolipoyl dehydrogenase: phdD.
- 2-Oxobutanoate <=> (S)-2-Aminobutanoate. (S)-2-Aminobutanoate + 2-Oxoglutarate <=> 2-Oxobutanoate + L-Glutamate (R10991, EC 2.6.1.42). Catalysed by branched-chain amino acid aminotransferase: ilvE.
- (S)-3-Methyl-2-oxopentanoic acid => (S)-2-Methylbutanoyl-CoA. (S)-3-Methyl-2-oxopentanoic acid + CoA + NAD+ <=> (S)-2-Methylbutanoyl-CoA + CO2 + NADH + H+ (R03171, EC 1.2.1.25). Catalysed by dihydrolipoyl dehydrogenase: phdD.
- Oxaloacetate <=> L-Aspartate. L-Aspartate + 2-Oxoglutarate <=> Oxaloacetate + L-Glutamate (R00355, EC 2.6.1.1). Catalysed by aspartate aminotransferase: aspC.
- alpha-Isopropylmalate => (2R,3S)-3-Isopropylmalate. (2R,3S)-3-Isopropylmalate <=> alpha-Isopropylmalate (R10170, EC 4.2.1.33). Catalysed by 3-isopropylmalate/(R)-2-methylmalate dehydratase large subunit: leuC; 3-isopropylmalate/(R)-2-methylmalate dehydratase small subunit: leuD.
- (2R,3S)-3-Isopropylmalate => 4-Methyl-2-oxopentanoate. (2R,3S)-3-Isopropylmalate + NAD+ <=> 4-Methyl-2-oxopentanoate + CO2 + NADH + H+ (R10052, EC 1.1.1.85). Catalysed by 3-isopropylmalate dehydrogenase: leuB.
- 4-Methyl-2-oxopentanoate <=> L-Leucine. L-Leucine + 2-Oxoglutarate <=> 4-Methyl-2-oxopentanoate + L-Glutamate (R01090, EC 2.6.1.42). Catalysed by branched-chain amino acid aminotransferase: ilvE.
- 4-Methyl-2-oxopentanoate => 3-Methylbutanoyl-CoA. 4-Methyl-2-oxopentanoate + CoA + NAD+ <=> 3-Methylbutanoyl-CoA + CO2 + NADH + H+ (R01651, EC 1.2.1.25). Catalysed by dihydrolipoyl dehydrogenase: phdD.
- 2-(2'-Methylthio)ethylmalic acid <=> 3-(2'-Methylthio)ethylmalic acid (R08620, EC 4.2.1.170). Catalysed by 3-isopropylmalate/(R)-2-methylmalate dehydratase large subunit: leuC.
- Links 2-Oxo-5-methylthiopentanoic acid and Homomethionine. 2-Oxo-5-methylthiopentanoic acid + L-Amino acid <=> Homomethionine + 2-Oxo acid (R08622, EC 2.6.1.-). Catalysed by branched-chain amino acid aminotransferase: ilvE.
- 2-(3'-Methylthio)propylmalic acid <=> 3-(3'-Methylthio)propylmalic acid (R08624, EC 4.2.1.170). Catalysed by 3-isopropylmalate/(R)-2-methylmalate dehydratase large subunit: leuC.
- Links 2-Oxo-6-methylthiohexanoic acid and Dihomomethionine. 2-Oxo-6-methylthiohexanoic acid + L-Amino acid <=> Dihomomethionine + 2-Oxo acid (R08626, EC 2.6.1.-). Catalysed by branched-chain amino acid aminotransferase: ilvE.
- 2-(4'-Methylthio)butylmalic acid <=> 3-(4'-Methylthio)butylmalic acid (R08628, EC 4.2.1.170). Catalysed by 3-isopropylmalate/(R)-2-methylmalate dehydratase large subunit: leuC.
- 2-(5'-Methylthio)pentylmalic acid <=> 3-(5'-Methylthio)pentylmalic acid (R08634, EC 4.2.1.170). Catalysed by 3-isopropylmalate/(R)-2-methylmalate dehydratase large subunit: leuC.
- 2-(6'-Methylthio)hexylmalic acid <=> 3-(6'-Methylthio)hexylmalic acid (R08641, EC 4.2.1.170). Catalysed by 3-isopropylmalate/(R)-2-methylmalate dehydratase large subunit: leuC.
- 2-(7'-Methylthio)heptylmalic acid <=> 3-(7'-Methylthio)heptylmalic acid (R08645, EC 4.2.1.170). Catalysed by 3-isopropylmalate/(R)-2-methylmalate dehydratase large subunit: leuC.

[Modules complete in this genome]
- Valine/isoleucine biosynthesis, pyruvate => valine / 2-oxobutanoate => isoleucine (M00019)
- Ornithine biosynthesis, glutamate => ornithine (M00028)
- Citrate cycle, first carbon oxidation, oxaloacetate => 2-oxoglutarate (M00010)
- Leucine biosynthesis, 2-oxoisovalerate => 2-oxoisocaproate (M00432)
- Pyruvate oxidation, pyruvate => acetyl-CoA (M00307)

[Related pathways]
- Citrate cycle (TCA cycle); Arginine biosynthesis; Alanine, aspartate and glutamate metabolism; Glycine, serine and threonine metabolism; Cysteine and methionine metabolism; Valine, leucine and isoleucine biosynthesis; Lysine biosynthesis; Lysine degradation; Pyruvate metabolism; Propanoate metabolism; Methane metabolism
